Transport in Oscillibacter ruminantium GH1
Subsystem of EMBL GEMs Oscillibacter ruminantium GH1, a genome-scale metabolic model of Oscillibacter ruminantium GH1. It holds 56 reactions and 65 genes.
The model file names no subsystems; reactions are grouped by the subsystem or pathway that their identifiers have in BiGG, VMH, KEGG or MetaCyc, so a group may be only a fragment of its pathway.

1. 2 Phosphoglycolate transport inout via proton symport
   H+ [extracellular space] + 2-Phosphoglycolate [extracellular space] ⇌ 2-Phosphoglycolate [cytosol] + H+ [cytosol]

2. 3  AMP transport inout via proton symport
   3'-AMP [extracellular space] + H+ [extracellular space] ⇌ H+ [cytosol] + 3'-AMP [cytosol]

3. 3  CMP transport in via proton symport
   3'-cmp [extracellular space] + H+ [extracellular space] ⇌ H+ [cytosol] + 3'-cmp [cytosol]

4. Guanosine 3  phsophate transport inout via proton symport
   3'-GMP [extracellular space] + H+ [extracellular space] ⇌ H+ [cytosol] + 3'-GMP [cytosol]

5. 3  UMP transport in via proton symport
   3'-UMP [extracellular space] + H+ [extracellular space] ⇌ H+ [cytosol] + 3'-UMP [cytosol]

6. 4 aminobenzoate extracellular to cytosol
   4-Aminobenzoate [extracellular space] ⇌ 4-Aminobenzoate [cytosol]

7. L-alanine transport via ABC system
   ATP [cytosol] + H2O [cytosol] + L-Alanine [extracellular space] → ADP [cytosol] + L-Alanine [cytosol] + H+ [cytosol] + Phosphate [cytosol]
   Genes: WP_040658905.1 and WP_040658909.1 and WP_040659193.1 and WP_040659196.1 and WP_081579593.1

8. Calcium efflux  via ABC system, EC 3.6.3, 3.6.3.8
   ATP [cytosol] + Calcium [cytosol] + H2O [cytosol] → ADP [cytosol] + H+ [cytosol] + Phosphate [cytosol] + Calcium [extracellular space]
   Genes: WP_040663431.1

9. Cadmium transport out via ABC system, EC 3.6.3.46
   ATP [cytosol] + Cadmium [cytosol] + H2O [cytosol] → ADP [cytosol] + H+ [cytosol] + Phosphate [cytosol] + Cadmium [extracellular space]
   Genes: WP_040662024.1 or WP_040662612.1

10. Citrate transport in via Ni complex
   Citrate [extracellular space] + H+ [extracellular space] + Nickel [extracellular space] → Citrate [cytosol] + H+ [cytosol] + Nickel [cytosol]

11. Cobalt transport via ABC system
   ATP [cytosol] + H2O [cytosol] + Co2+ [extracellular space] → ADP [cytosol] + Co2+ [cytosol] + H+ [cytosol] + Phosphate [cytosol]
   Genes: WP_040661265.1 and WP_040661266.1 and WP_040661267.1

12. COAt
   Coenzyme A [extracellular space] ⇌ Coenzyme A [cytosol]

13. Chromate transport out via proton antiport
   H+ [extracellular space] + Chromate [cytosol] → H+ [cytosol] + Chromate [extracellular space]
   Genes: WP_040663407.1

14. Cytosine transport in via proton symport
   Cytosine [extracellular space] + H+ [extracellular space] → Cytosine [cytosol] + H+ [cytosol]
   Genes: WP_040659479.1

15. Copper export via ATPase, EC 3.6.3.4
   ATP [cytosol] + Cu2+ [cytosol] + H2O [cytosol] → ADP [cytosol] + H+ [cytosol] + Phosphate [cytosol] + Cu2+ [extracellular space]
   Genes: WP_040659692.1

16. Cys Gly transport in via symport
   Cys-Gly [extracellular space] + H+ [extracellular space] → Cys-Gly [cytosol] + H+ [cytosol]

17. D-alanine transport via proton symport
   D-Alanine [extracellular space] + H+ [extracellular space] ⇌ D-Alanine [cytosol] + H+ [cytosol]
   Genes: WP_040659987.1 or WP_051131534.1

18. D-serine transport via proton symport
   H+ [extracellular space] + D-Serine [extracellular space] ⇌ H+ [cytosol] + D-Serine [cytosol]
   Genes: WP_040659987.1

19. Iron (II) transport via ABC system
   ATP [cytosol] + H2O [cytosol] + Fe2+ [extracellular space] → ADP [cytosol] + Fe2+ [cytosol] + H+ [cytosol] + Phosphate [cytosol]
   Genes: WP_040659210.1 or WP_040661699.1 or WP_040662082.1 or (WP_040662079.1 and WP_040662082.1)

20. Folate transport via proton simport
   H+ [extracellular space] + Folate [extracellular space] ⇌ H+ [cytosol] + Folate [cytosol]

21. Formate transport in via proton symport
   Formate [extracellular space] + H+ [extracellular space] → Formate [cytosol] + H+ [cytosol]
   Genes: WP_040658954.1

22. D-galactose transport via ABC system, EC 3.6.3.17
   ATP [cytosol] + H2O [cytosol] + D-Galactose [extracellular space] → ADP [cytosol] + D-Galactose [cytosol] + H+ [cytosol] + Phosphate [cytosol]
   Genes: WP_040660822.1 and WP_040660824.1 and WP_051131607.1

23. Galactitol transport via PEP:Pyr PTS
   Phosphoenolpyruvate [cytosol] + Galactitol [extracellular space] → Galactitol 1-phosphate [cytosol] + Pyruvate [cytosol]

24. L-glutamate transport via ABC system, EC 3.6.3.21
   ATP [cytosol] + H2O [cytosol] + L-Glutamate [extracellular space] → ADP [cytosol] + L-Glutamate [cytosol] + H+ [cytosol] + Phosphate [cytosol]
   Genes: WP_040659185.1 and WP_051131490.1

25. L glutamate transport via proton symport  reversible
   L-Glutamate [extracellular space] + H+ [extracellular space] ⇌ L-Glutamate [cytosol] + H+ [cytosol]
   Genes: WP_040663080.1

26. Na+/glutamate symport
   L-Glutamate [extracellular space] + Sodium [extracellular space] → L-Glutamate [cytosol] + Sodium [cytosol]
   Genes: WP_040663080.1

27. Glycine betaine transport via proton symport, reversible
   Glycine betaine [extracellular space] + H+ [extracellular space] ⇌ Glycine betaine [cytosol] + H+ [cytosol]
   Genes: WP_040661574.1

28. Hexadecanoate transport via proton symport
   H+ [periplasm] + Hexadecanoate (n-C16:0) [periplasm] → H+ [cytosol] + Hexadecanoate (n-C16:0) [cytosol]
   Genes: WP_040662602.1

29. Indoleacetaldehyde transport  extracellular
   Indole 3 acetaldehyde [cytosol] ⇌ Indole 3 acetaldehyde [extracellular space]

30. L-isoleucine transport via ABC system
   ATP [cytosol] + H2O [cytosol] + L-Isoleucine [extracellular space] → ADP [cytosol] + H+ [cytosol] + L-Isoleucine [cytosol] + Phosphate [cytosol]
   Genes: WP_040658905.1 and WP_040658909.1 and WP_040659193.1 and WP_040659196.1 and WP_081579593.1

31. L isoleucine reversible transport via proton symport
   H+ [extracellular space] + L-Isoleucine [extracellular space] ⇌ H+ [cytosol] + L-Isoleucine [cytosol]
   Genes: WP_040660132.1 and WP_081579603.1

32. L-leucine transport via ABC system
   ATP [cytosol] + H2O [cytosol] + L-Leucine [extracellular space] → ADP [cytosol] + H+ [cytosol] + L-Leucine [cytosol] + Phosphate [cytosol]
   Genes: WP_040658905.1 and WP_040658909.1 and WP_040659193.1 and WP_040659196.1 and WP_081579593.1

33. L leucine reversible transport via proton symport
   H+ [extracellular space] + L-Leucine [extracellular space] ⇌ H+ [cytosol] + L-Leucine [cytosol]
   Genes: WP_040660132.1 and WP_081579603.1

34. Malate HNa lactate antiporter
   L-Lactate [cytosol] + Sodium [cytosol] + 2 H+ [extracellular space] + L-Malate [extracellular space] → 2 H+ [cytosol] + L-Malate [cytosol] + L-Lactate [extracellular space] + Sodium [extracellular space]
   Genes: WP_040661718.1

35. Malate transport via diffusion (periplasm to cytosol)
   H+ [periplasm] + L-Malate [periplasm] ⇌ H+ [cytosol] + L-Malate [cytosol]

36. MALTHPabc
   ATP [cytosol] + H2O [cytosol] + Maltoheptaose [extracellular space] → ADP [cytosol] + H+ [cytosol] + Maltoheptaose [cytosol] + Phosphate [cytosol]

37. MAN6P transport inout via proton symport
   H+ [extracellular space] + D-Mannose 6-phosphate [extracellular space] ⇌ H+ [cytosol] + D-Mannose 6-phosphate [cytosol]

38. L-methionine transport via ABC system
   ATP [cytosol] + H2O [cytosol] + L-Methionine [extracellular space] → ADP [cytosol] + H+ [cytosol] + L-Methionine [cytosol] + Phosphate [cytosol]
   Genes: WP_040662096.1 and WP_040662099.1 and WP_081579688.1

39. Magnesium transport via ABC system, EC 3.6.3.2
   ATP [cytosol] + H2O [cytosol] + Magnesium [extracellular space] → ADP [cytosol] + H+ [cytosol] + Magnesium [cytosol] + Phosphate [cytosol]
   Genes: WP_040663175.1

40. Magnesium transport in/out via permease (no H+)
   Magnesium [extracellular space] → Magnesium [cytosol]
   Genes: WP_040659985.1

41. Molybdate transport via ABC system, EC 3.6.3.29
   ATP [cytosol] + H2O [cytosol] + Molybdate [extracellular space] → ADP [cytosol] + H+ [cytosol] + Molybdate [cytosol] + Phosphate [cytosol]
   Genes: (WP_040658665.1 and WP_040658667.1 and WP_040659776.1) or (WP_040663558.1 and WP_040663560.1 and WP_051131764.1) or (WP_040658742.1 and WP_040663558.1 and WP_040663560.1 and WP_051131764.1)

42. Sodium proton antiporter (H:NA is 2)
   Sodium [cytosol] + 2 H+ [extracellular space] → 2 H+ [cytosol] + Sodium [extracellular space]
   Genes: WP_040659789.1 and WP_081579612.1

43. O-antigen unit (O5) translocase
   H+ [periplasm] + Undecaprenyl diphosphate galactose-rhamnose-mannose-abequose-acetyl [cytosol] → H+ [cytosol] + Undecaprenyl diphosphate galactose-rhamnose-mannose-abequose-acetyl [periplasm]

44. O-antigen unit (O5) translocase
   Undecaprenyl diphosphate galactose-rhamnose-mannose-abequose-acetyl [periplasm] → Undecaprenyl diphosphate galactose-rhamnose-mannose-abequose-acetyl [extracellular space]

45. Pdima translocase
   Phthiocerol dimycocerosate A (Mtb) [cytosol] → Phthiocerol dimycocerosate A (Mtb) [extracellular space]

46. Phosphate transport via ABC system, EC 3.6.3.27
   ATP [cytosol] + H2O [cytosol] + Phosphate [extracellular space] → ADP [cytosol] + H+ [cytosol] + 2 Phosphate [cytosol]
   Genes: WP_040659297.1 or (WP_040658620.1 and WP_040659297.1 and WP_040659299.1 and WP_040659850.1)

47. Phosphate transport in/out via three Na+ symporter
   3 Sodium [extracellular space] + Phosphate [extracellular space] → 3 Sodium [cytosol] + Phosphate [cytosol]
   Genes: WP_040660804.1

48. Riboflavin transport in via proton symport
   H+ [extracellular space] + Riboflavin [extracellular space] → H+ [cytosol] + Riboflavin [cytosol]
   Genes: WP_051131683.1

49. Sulfate transport in via proton symport
   H+ [extracellular space] + Sulfate [extracellular space] → H+ [cytosol] + Sulfate [cytosol]
   Genes: WP_040659960.1

50. Spermidine transport via ABC system, EC 3.6.3.31
   ATP [cytosol] + H2O [cytosol] + Spermidine [extracellular space] → ADP [cytosol] + H+ [cytosol] + Phosphate [cytosol] + Spermidine [cytosol]
   Genes: WP_040661243.1 and WP_040661245.1 and WP_040661246.1 and WP_040661247.1

51. Sulfur diffusion
   Sulfur [extracellular space] ⇌ Sulfur [cytosol]
   Genes: none (spontaneous)

52. Thymine transport inout via proton symport
   H+ [extracellular space] + Thymine [extracellular space] ⇌ H+ [cytosol] + Thymine [cytosol]

53. L-valine transport via ABC system
   ATP [cytosol] + H2O [cytosol] + L-Valine [extracellular space] → ADP [cytosol] + H+ [cytosol] + Phosphate [cytosol] + L-Valine [cytosol]
   Genes: WP_040658905.1 and WP_040658909.1 and WP_040659193.1 and WP_040659196.1 and WP_081579593.1

54. L valine reversible transport via proton symport
   H+ [extracellular space] + L-Valine [extracellular space] ⇌ H+ [cytosol] + L-Valine [cytosol]
   Genes: WP_040660132.1 and WP_081579603.1

55. Xanthine transport in via proton symport
   H+ [extracellular space] + Xanthine [extracellular space] → H+ [cytosol] + Xanthine [cytosol]
   Genes: WP_040660263.1 or WP_040662030.1

56. D-xylose transport via ABC system
   ATP [cytosol] + H2O [cytosol] + D-Xylose [extracellular space] → ADP [cytosol] + H+ [cytosol] + Phosphate [cytosol] + D-Xylose [cytosol]
   Genes: (WP_040658978.1 and WP_040662385.1 and WP_040662387.1) or (WP_040659170.1 and WP_040659172.1 and WP_040659174.1)